Carbohydrates and related molecules in an organism or community that the file does not name
Subsystem of SRR9220362.asm1 (Gibbons-Lab/2021_microbiome_course_data), a genome-scale metabolic model of an organism or community that the file does not name. It holds 7 reactions and 6 genes.
The model file names no subsystems; reactions are grouped by the subsystem or pathway that their identifiers have in BiGG, VMH, KEGG or MetaCyc, so a group may be only a fragment of its pathway.

reaction | equation | compartment | EC | gene rule | PMID
AAMYL_1: Alpha amylase | Starch => Dextrin | extracellular space | 3.2.1.1 | k141_18_63 | -
ARABRr: Arabinose reductase | L-Arabinose + H+ + NADPH <=> L Arabinitol + NADP+ | cytosol | 1.1.1.2, 1.1.1.21 | k141_17_45 | -
GNKr: Gluconokinase | ATP + D Gluconate <=> 6-Phospho-D-gluconate + ADP + H+ | cytosol | 2.7.1.12 | - | -
LAAF: Alpha N arabinofuranosidase | Alpha L Arabinan + 3 H2O => 3 L-Arabinose | extracellular space | - | k141_15_30 or k141_5_3 | -
MCA: Methyl cis aconitase | 2-Methylcitrate <=> Methylisocitrate | cytosol | - | - | -
MLTG6: Maltodextrin glucosidase  dextrin | Dextrin + 2 H2O => 2 D-Glucose | cytosol | - | k141_11_5 | -
TARTDC: Tartrate decarboxylase | H+ + L-tartrate => CO2 + (R)-Glycerate | cytosol | 4.1.1.73 | k141_18_53 | -

Genes: k141_18_63, k141_17_45, k141_15_30, k141_5_3, k141_11_5, k141_18_53